Intracellular source/sink in an organism or community that the file does not name
Subsystem of bg11-EX_photon_e159.35-EX_no3_e0.08-no_N_3d_28Context_Model (extrevaro/e-merlin), a genome-scale metabolic model of an organism or community that the file does not name. It holds 1 reaction.
The model file names no subsystems; reactions are grouped by the subsystem or pathway that their identifiers have in BiGG, VMH, KEGG or MetaCyc, so a group may be only a fragment of its pathway.

Boundary reactions, cytosol, both ways: N1-(alpha-D-ribosyl)-5,6-dimethylbenzimidazole.